# De Novo Triacylglycerol Biosynthesis TG(24:1(15Z)/18:3(6Z,9Z,12Z)/18:4(6Z,9Z,12Z,15Z)) (SMP0172787)

Organism: Rattus norvegicus
Category: Metabolite Pathway / Metabolic
Propagated by homology from SMP0023993

## Reactions among these elements
1. Dihydroxyacetone phosphate + NADH => Glycerol 3-phosphate + NAD; catalyst: Glycerol-3-phosphate dehydrogenase [NAD(+)], cytoplasmic
2. Nervonoyl-CoA + Glycerol 3-phosphate => Coenzyme A + LysoPA(24:1(15Z)/0:0); catalyst: Glycerol-3-phosphate acyltransferase (Gpat2)
3. LysoPA(24:1(15Z)/0:0) + γ-Linolenoyl-CoA => Coenzyme A + PA(24:1(15Z)/18:3(6Z,9Z,12Z)); catalyst: 1-Acyl-sn-glycerol-3-phosphate acyltransferase
4. PA(24:1(15Z)/18:3(6Z,9Z,12Z)) + Water => DG(24:1(15Z)/18:3(6Z,9Z,12Z)/0:0) + Phosphate; catalyst: Phosphatidate phosphatase
5. DG(24:1(15Z)/18:3(6Z,9Z,12Z)/0:0) + Stearidonoyl-CoA => TG(24:1(15Z)/18:3(6Z,9Z,12Z)/18:4(6Z,9Z,12Z,15Z)) + Coenzyme A; catalyst: Diacylglycerol O-acyltransferase

## Proteins
Glycerol-3-phosphate dehydrogenase [NAD(+)], cytoplasmic (Gpd1, Q5I0F4)

## Metabolites
Coenzyme A; DG(24:1(15Z)/18:3(6Z,9Z,12Z)/0:0); Dihydroxyacetone phosphate; Glycerol 3-phosphate; Hydrogen Ion; LysoPA(24:1(15Z)/0:0); NAD; NADH; Nervonoyl-CoA; PA(24:1(15Z)/18:3(6Z,9Z,12Z)); Phosphate; Stearidonoyl-CoA; TG(24:1(15Z)/18:3(6Z,9Z,12Z)/18:4(6Z,9Z,12Z,15Z)); Water; γ-Linolenoyl-CoA

## Description
A triglyceride (TG, triacylglycerol, TAG, or triacylglyceride) is an ester derived from glycerol and three fatty acids. Triglycerides are the main constituents of body fat in humans and other animals, as well as vegetable fat. They are also present in the blood to enable the bidirectional transference of adipose fat and blood glucose from the liver, and are a major component of human skin oils. (Wikipedia) De novo biosynthesis of triglycerides is also known as the phosphatidic acid pathway, and it is mainly associated with the liver and adipose tissue. All membrane-localized enzymes are coloured dark green in the image. First, dihydroxyacetone phosphate (or glycerone phosphate) from glycolysis is used by the cytosolic enzyme glycerol-3-phosphate dehydrogenase [NAD(+)] to synthesize sn-glycerol 3-phosphate. Second, the mitochondrial outer membrane enzyme glycerol-3-phosphate acyltransferase esterifies an acyl-group to the sn-1 position of sn-glycerol 3-phosphate to form 1-acyl-sn-glycerol 3-phosphate (lysophosphatidic acid or LPA). The next three steps are localized to the endoplasmic reticulum membrane. The enzyme 1-acyl-sn-glycerol-3-phosphate acyltransferase converts LPA into phosphatidic acid (1,2-diacyl-sn-glycerol 3-phosphate) by esterifying an acyl-group to the sn-2 position of the glycerol backbone. Next, magnesium-dependent phosphatidate phosphatase catalyzes the conversion of phosphatidic acid into diacylglycerol. Last, the enzyme diacylglycerol O-acyltransferase synthesizes triacylglycerol from diacylglycerol and a fatty acyl-CoA.

## References
PMID 15057822, PMID 22673903